AGORA2 Enterococcus faecalis RC73: Fatty acid oxidation
Organism: Enterococcus faecalis RC73
3 reactions and 5 genes.

1. Acetyl Coenzyme A Carboxylase, EC 6.4.1.2
   Acetyl-CoA + ATP + Bicarbonate → ADP + proton + Malonyl-CoA + hydrogenphosphate  (cytosol)
   Genes: UOE_RS07040
   Rhea 11311; KEGG R00742; MetaNetX MNXR95219

2. Malonyl Coenzyme A-Acp Transacylase, EC 2.3.1.85
   acyl carrier protein + Malonyl-CoA ⇌ Coenzyme A + Malonyl-[acyl-carrier protein]  (cytosol)
   Genes: UOE_RS04045
   MetaNetX MNXR35619

3. Acetyl Coenzyme A Acp Transacylase, EC 2.3.1.38
   acyl carrier protein + Acetyl-CoA ⇌ Acetyl-ACP + Coenzyme A  (cytosol)
   Genes: UOE_RS04060 and (UOE_RS04035 or UOE_RS08345)
   MetaNetX MNXR35617

Genes: UOE_RS07040, UOE_RS04060, UOE_RS04035, UOE_RS08345, UOE_RS04045